poly(ribitol phosphate) wall teichoic acid biosynthesis II (S. aureus) in an organism or community that the file does not name
Subsystem of Generated by homology with MetaCyc database (JunGeng/Microbiota-D3), a genome-scale metabolic model of an organism or community that the file does not name. It holds 3 reactions and 4 genes.

1. undecaprenyl-phosphate N-acetylglucosaminyl 1-phosphate transferase;UDP-N-acetylglucosaminemdashundecaprenyl-phosphate N-acetylglucosaminephosphotransferase, EC 2.7.8.33
   di-trans,octa-cis-undecaprenyl phosphate + UDP-N-acetyl-alpha-D-glucosamine → N-acetyl-alpha-D-glucosaminyldiphospho-ditrans,octacis-undecaprenol + UMP  (system)
   Genes: WP_039903936.1
   Rhea 28091; KEGG R08856

2. glycerol-3-phosphate cytidylyltransferase, EC 2.7.7.39
   CTP + sn-glycerol 3-phosphate + H+ → CDP-glycerol + diphosphate  (system)
   Genes: WP_004608755.1 or WP_004608812.1
   Rhea 13362; KEGG R00856

3. teichoic acid glycerol-phosphate transferase, EC 2.7.8.45
   Gro-P-ManNAc-GlcNAc-PP-undecaprenol + CDP-glycerol → CMP + Gro-P-Gro-P-ManNAc-GlcNAc-PP-undecaprenol + H+  (system)
   Genes: WP_039903465.1
   Rhea 50881